One subsystem of KBase model GCF_000767615.3, a genome-scale metabolic model of Pandoraea pnomenusa: 21 reactions and 37 genes.
The model file names no subsystems; reactions are grouped by the subsystem or pathway that their identifiers have in BiGG, VMH, KEGG or MetaCyc, so a group may be only a fragment of its pathway.

reaction | equation | compartment | EC | gene rule | PMID
biotin-carboxyl-carrier-protein:carbon-dioxide ligase (ADP-forming) | ATP + H2CO3 + Holo-[carboxylase] <=> ADP + Phosphate + H+ + Carboxybiotin-carboxyl-carrier protein | cytosol | 6.3.4.14 | LV28_RS27305 and LV28_RS26420 and LV28_RS27300 | -
[Acyl-carrier-protein] acetyltransferase | CoA + H+ + hexadecanoyl-acp <=> Palmitoyl-CoA + ACP | cytosol | - | LV28_RS28580 | -
Malonyl-CoA:[acyl-carrier-protein] S-malonyltransferase | H+ + Malonyl-CoA + ACP <=> CoA + Malonyl-acyl-carrierprotein- | cytosol | 2.3.1.39, 2.3.1.85, 2.3.1.86 | LV28_RS28580 | -
butyryl-[acyl-carrier protein]:malonyl-[acyl-carrier-protein] C-acyltransferase (decarboxylating) | Butyryl-ACP + Malonyl-acyl-carrierprotein- => CO2 + 3-Oxohexanoyl-[acp] + ACP | cytosol | 2.3.1.179, 2.3.1.180, 2.3.1.41 | LV28_RS28595 and LV28_RS25095 and LV28_RS28575 and LV28_RS25105 | -
(3R)-3-Hydroxyhexanoyl-[acyl-carrier-protein]:NADP+ oxidoreductase | NADP + D-3-Hydroxyhexanoyl-[acp] <=> NADPH + 3-Oxohexanoyl-[acp] | cytosol | 1.1.1.100, 2.3.1.85, 2.3.1.86 | LV28_RS34685 and LV28_RS34730 and LV28_RS28585 and LV28_RS32135 and LV28_RS27995 and LV28_RS30000 and LV28_RS25090 and LV28_RS42760 and LV28_RS42340 and LV28_RS37055 and LV28_RS37805 and LV28_RS26455 and LV28_RS32990 and LV28_RS26545 and LV28_RS30045 | -
acetyl-CoA:[acyl-carrier-protein] S-acetyltransferase | Acetyl-CoA + ACP <=> CoA + Acetyl-ACP | cytosol | 2.3.1.179, 2.3.1.180, 2.3.1.38 | LV28_RS28595 and LV28_RS25095 and LV28_RS28575 and LV28_RS25105 | -
Acyl-[acyl-carrier-protein]:malonyl-[acyl-carrier-protein] C-acyltransferase (decarboxylating) | Malonyl-acyl-carrierprotein- + Acetyl-ACP => CO2 + Acetoacetyl-ACP + ACP | cytosol | 2.3.1.179, 2.3.1.180, 2.3.1.41 | LV28_RS28595 and LV28_RS25095 and LV28_RS28575 and LV28_RS25105 | -
(3R)-3-Hydroxybutanoyl-[acyl-carrier protein]:NADP+ oxidoreductase | NADP + (R)-3-Hydroxybutanoyl-[acyl-carrier protein] <=> NADPH + Acetoacetyl-ACP | cytosol | 1.1.1.100, 2.3.1.85, 2.3.1.86 | LV28_RS34685 and LV28_RS34730 and LV28_RS28585 and LV28_RS42760 and LV28_RS27995 and LV28_RS30000 and LV28_RS32135 and LV28_RS25090 and LV28_RS32990 and LV28_RS42340 and LV28_RS37805 and LV28_RS26455 and LV28_RS37055 and LV28_RS26545 and LV28_RS30045 | -
fatty-acyl-ACP synthase (n-C14:0ACP), mitochondrial | H2O + 2 NADP + CO2 + Myristoyl-ACP + ACP => 2 NADPH + 2 H+ + Dodecanoyl-ACP + Malonyl-acyl-carrierprotein- | cytosol | - | - | -
dodecanoyl-[acyl-carrier-protein]:malonyl-[acyl-carrier-protein] C-acyltransferase (decarboxylating) | Dodecanoyl-ACP + Malonyl-acyl-carrierprotein- => CO2 + 3-oxotetradecanoyl-acp + ACP | cytosol | 2.3.1.179, 2.3.1.180, 2.3.1.41 | LV28_RS28595 and LV28_RS25095 and LV28_RS28575 and LV28_RS25105 | -
(3R)-3-Hydroxytetradecanoyl-[acyl-carrier-protein]:NADP+ oxidoreductase | NADP + HMA <=> NADPH + 3-oxotetradecanoyl-acp | cytosol | 1.1.1.100, 2.3.1.85, 2.3.1.86 | LV28_RS34685 and LV28_RS34730 and LV28_RS28585 and LV28_RS42760 and LV28_RS27995 and LV28_RS30000 and LV28_RS25090 and LV28_RS32135 and LV28_RS32990 and LV28_RS37055 and LV28_RS37805 and LV28_RS26455 and LV28_RS42340 and LV28_RS26545 and LV28_RS30045 | -
hexanoyl-[acyl-carrier protein]:malonyl-[acyl-carrier-protein] C-acyltransferase (decarboxylating) | H+ + Hexanoyl-ACP + Malonyl-acyl-carrierprotein- => CO2 + 3-oxooctanoyl-acp + ACP | cytosol | 2.3.1.179, 2.3.1.180, 2.3.1.41 | LV28_RS28595 and LV28_RS25095 and LV28_RS28575 and LV28_RS25105 | -
(3R)-3-Hydroxyoctanoyl-[acyl-carrier-protein]:NADP+ oxidoreductase | NADP + (R)-3-Hydroxyoctanoyl-[acyl-carrier protein] <=> NADPH + H+ + 3-oxooctanoyl-acp | cytosol | 1.1.1.100, 2.3.1.85, 2.3.1.86 | LV28_RS34685 and LV28_RS34730 and LV28_RS28585 and LV28_RS32135 and LV28_RS27995 and LV28_RS30000 and LV28_RS42760 and LV28_RS25090 and LV28_RS42340 and LV28_RS32990 and LV28_RS37805 and LV28_RS26455 and LV28_RS37055 and LV28_RS26545 and LV28_RS30045 | -
Decanoyl-[acyl-carrier protein]:malonyl-[acyl-carrier-protein] C-acyltransferase (decarboxylating) | Decanoyl-ACP + Malonyl-acyl-carrierprotein- => CO2 + 3-oxododecanoyl-acp + ACP | cytosol | 2.3.1.179, 2.3.1.180, 2.3.1.41 | LV28_RS28595 and LV28_RS25095 and LV28_RS28575 and LV28_RS25105 | -
(3R)-3-Hydroxydodecanoyl-[acyl-carrier-protein]:NADP+ oxidoreductase | NADP + D-3-Hydroxydodecanoyl-[acp] <=> NADPH + 3-oxododecanoyl-acp | cytosol | 1.1.1.100, 2.3.1.85, 2.3.1.86 | LV28_RS34685 and LV28_RS34730 and LV28_RS28585 and LV28_RS42760 and LV28_RS27995 and LV28_RS30000 and LV28_RS25090 and LV28_RS32135 and LV28_RS32990 and LV28_RS37055 and LV28_RS37805 and LV28_RS26455 and LV28_RS42340 and LV28_RS26545 and LV28_RS30045 | -
Tetradecanoyl-[acyl-carrier protein]:malonyl-[acyl-carrier-protein] C-acyltransferase (decarboxylating) | Myristoyl-ACP + Malonyl-acyl-carrierprotein- => CO2 + 3-oxohexadecanoyl-acp + ACP | cytosol | 2.3.1.179, 2.3.1.180, 2.3.1.41 | LV28_RS28595 and LV28_RS25095 and LV28_RS28575 and LV28_RS25105 | -
(3R)-3-Hydroxypalmitoyl-[acyl-carrier-protein]:NADP+ oxidoreductase | NADP + R-3-hydroxypalmitoyl-acyl-carrierprotein- <=> NADPH + 3-oxohexadecanoyl-acp | cytosol | 1.1.1.100, 2.3.1.85, 2.3.1.86 | LV28_RS34685 and LV28_RS34730 and LV28_RS28585 and LV28_RS32135 and LV28_RS42760 and LV28_RS25090 and LV28_RS30000 and LV28_RS27995 and LV28_RS32990 and LV28_RS42340 and LV28_RS37055 and LV28_RS26455 and LV28_RS37805 and LV28_RS26545 and LV28_RS30045 | -
Octanoyl-[acyl-carrier protein]:malonyl-[acyl-carrier-protein] C-acyltransferase (decarboxylating) | Octanoyl-ACP + Malonyl-acyl-carrierprotein- => CO2 + 3-oxodecanoyl-acp + ACP | cytosol | 2.3.1.179, 2.3.1.180, 2.3.1.41 | LV28_RS28595 and LV28_RS25095 and LV28_RS28575 and LV28_RS25105 | -
(3R)-3-Hydroxydecanoyl-[acyl-carrier-protein]:NADP+ oxidoreductase | NADP + (R)-3-Hydroxydecanoyl-[acyl-carrier protein] <=> NADPH + H+ + 3-oxodecanoyl-acp | cytosol | 1.1.1.100, 2.3.1.85, 2.3.1.86 | LV28_RS34685 and LV28_RS34730 and LV28_RS28585 and LV28_RS32135 and LV28_RS42760 and LV28_RS25090 and LV28_RS30000 and LV28_RS27995 and LV28_RS42340 and LV28_RS37055 and LV28_RS32990 and LV28_RS37805 and LV28_RS26455 and LV28_RS26545 and LV28_RS30045 | -
fatty-acid--CoA ligase (hexadecenoate), peroxisomal | ATP + CoA + hexadecenoate => PPi + AMP + Hexadecenoyl-CoA | cytosol | - | LV28_RS34715 and LV28_RS42005 and LV28_RS24455 and LV28_RS30245 and LV28_RS26525 and LV28_RS35360 and LV28_RS30070 and LV28_RS26465 and LV28_RS29290 and LV28_RS42720 and LV28_RS30940 and LV28_RS33230 and LV28_RS31020 and LV28_RS36735 | -
Palmitate:CoA ligase (AMP-forming) | ATP + CoA + Palmitate => PPi + AMP + H+ + Palmitoyl-CoA | cytosol | 6.2.1.3 | LV28_RS34715 and LV28_RS42005 and LV28_RS24455 and LV28_RS30245 and LV28_RS26525 and LV28_RS35360 and LV28_RS30070 and LV28_RS26465 and LV28_RS29290 and LV28_RS42720 and LV28_RS30940 and LV28_RS33230 and LV28_RS31020 and LV28_RS36735 | -

Genes: LV28_RS28595, LV28_RS25095, LV28_RS28575, LV28_RS25105, LV28_RS27305, LV28_RS26420, LV28_RS27300, LV28_RS28580, LV28_RS34685, LV28_RS34730, LV28_RS28585, LV28_RS32135, LV28_RS42760, LV28_RS25090, LV28_RS30000, LV28_RS27995, LV28_RS32990, LV28_RS42340, LV28_RS37055, LV28_RS26455, LV28_RS37805, LV28_RS26545, LV28_RS30045, LV28_RS34715, LV28_RS42005, LV28_RS24455, LV28_RS30245, LV28_RS26525, LV28_RS35360, LV28_RS30070, LV28_RS26465, LV28_RS29290, LV28_RS42720, LV28_RS30940, LV28_RS33230, LV28_RS31020, LV28_RS36735

Subsystem: Fatty acid biosynthesis